Model Exported from COBRA Toolbox (emilpaulitz/PCM): IMP synthesis
Organism: Arabidopsis thaliana
6 reactions and 8 genes.

1. AICAR transformylase, EC 2.1.2.3
   10-Formyltetrahydrofolate + 5-amino-1-(5-phospho-D-ribosyl)imidazole-4-carboxamide -> 5,6,7,8-Tetrahydrofolate + 5-Formamidoimidazole-4-carboxamide ribotide  (chloroplast)
   Genes: LOC104432108 or LOC104432451 or lcl_NC_052612.1_prot_XP_010043217.2_1038 or lcl_NC_052612.1_prot_XP_039173115.1_1061

2. FGAM_L-glutamate amido-ligase, EC 6.3.5.3
   H2O, water + Adenosine 5-triphosphate + Glutamine + 5-phosphoribosyl-formylglycinamide -> Adenosine 5-diphosphate + Orthophosphate + Glutamate + H+, proton + 5-phosphoribosyl-N-formyl glycineamidine  (chloroplast)

3. 2-Formamido-5-phospo-ribosyl acetamide cyclo-ligase, EC 6.3.3.1
   Adenosine 5-triphosphate + 5-phosphoribosyl-N-formyl glycineamidine -> Adenosine 5-diphosphate + Orthophosphate + H+, proton + 5-Aminoimidazole ribonucleotide  (chloroplast)
   Genes: lcl_NC_052612.1_prot_XP_039156708.1_3591 or lcl_NC_052616.1_prot_XP_010041721.2_2267

4. PIMCAR carboxy-lyase, EC 4.1.1.21
   CO2, carbon dioxide + 5-Aminoimidazole ribonucleotide -> H+, proton + 5-amino-1-(5-phosphonato-D-ribosyl)imidazolium-4-carboxylate  (chloroplast)

5. SAICAR synthetase, EC 6.3.2.6
   Adenosine 5-triphosphate + Aspartate + 5-amino-1-(5-phosphonato-D-ribosyl)imidazolium-4-carboxylate -> Adenosine 5-diphosphate + Orthophosphate + 2 H+, proton + (2S)-2-[5-amino-1-(5-O-phosphonato-beta-D-ribosyl)imidazole-4-carboxamido]succinate  (chloroplast)
   Genes: LOC104448005

6. PRAM_GAR lygase, EC 6.3.4.13
   Adenosine 5-triphosphate + Glycine + 5-phospho-beta-D-ribosylaminium -> Adenosine 5-diphosphate + Orthophosphate + H+, proton + 5-phosphoribosylglycineamide  (chloroplast)
   Genes: LOC104420871